Glutamate metabolism in Saccharomyces cerevisiae S288C
Subsystem of Results_151015_negative_control_0.25_iMM904_NADcorrected_1127_FTHFLm_g_m_n_c (tlawrence3/Tasmanian-Devil), a genome-scale metabolic model of Saccharomyces cerevisiae S288C. It holds 6 reactions and 7 genes.
The model file names no subsystems; reactions are grouped by the subsystem or pathway that their identifiers have in BiGG, VMH, KEGG or MetaCyc, so a group may be only a fragment of its pathway.

reaction | equation | compartment | EC | gene rule | PMID
Chitin synthase | UDP N acetyl D galactosamine => Chitin monomer + UMP | cytosol | - | CHS1 [YNL192W] or CHS2 [YBR038W] or CHS3 [YBR023C] | -
UDP N acetylglucosamine diphosphorylase | N Acetyl D glucosamine 1 phosphate + UMP <=> UDP N acetyl D galactosamine | cytosol | 2.7.7.23 | QRI1 [YDL103C] | -
Glutamine synthetase | L_Glutamate => L_Glutamine | cytosol | 6.3.1.2 | GLN1 [YPR035W] | -
Glutaminase | L_Glutamine => L_Glutamate | cytosol | 1.4.1.13, 1.4.7.1, 3.5.1.2 | - | -
Glutamate Decarboxylase | L_Glutamate => 4_Aminobutanoate + CO2 | cytosol | 4.1.1.15 | GAD1 [YMR250W] | -
Glutamate dehydrogenase  NAD | L_Glutamate => 2_Oxoglutarate | cytosol | 1.4.1.2, 1.4.1.3, 1.4.1.4 | GDH2 [YDL215C] | -